One subsystem of Path2Models BMID000000142660, a genome-scale metabolic model of Paenibacillus polymyxa M1: 18 reactions and 13 genes.
The model assigns no subsystems; reactions are grouped by the KEGG pathway of their KEGG reaction, so a group may be only a fragment of its pathway. Arrows are two-way because the pipeline did not curate directions.

1. 5,10-Methylenetetrahydrofolate:dUMP C-methyltransferase, EC 2.1.1.45
   (6R)-5,10-methylenetetrahydrofolate + dUMP <-> dTMP + dihydrofolate(2-)  (intracellular)
   Genes: PPM_2594

2. 5,6,7,8-tetrahydrofolate:NAD+ oxidoreductase, EC 1.5.1.3
   H(+) + NADH(2-) + dihydrofolate(2-) <-> (6S)-5,6,7,8-tetrahydrofolate + NAD(+)  (intracellular)
   Genes: PPM_2593

3. dihydrofolate:NAD+ oxidoreductase, EC 1.5.1.3
   H(+) + NADH(2-) + folate <-> dihydrofolate(2-) + NAD(+)  (intracellular)
   Genes: PPM_2593

4. 5,6,7,8-tetrahydrofolate:NADP+ oxidoreductase, EC 1.5.1.3
   H(+) + dihydrofolate(2-) + NADPH <-> NADP(+) + (6S)-5,6,7,8-tetrahydrofolate  (intracellular)
   Genes: PPM_2593

5. dihydrofolate:NADP+ oxidoreductase, EC 1.5.1.3
   H(+) + NADPH + folate <-> dihydrofolate(2-) + NADP(+)  (intracellular)
   Genes: PPM_2593

6. 5,10-methylenetetrahydrofolate:NADP+ oxidoreductase, EC 1.5.1.5
   (6R)-5,10-methylenetetrahydrofolate + NADP(+) <-> (6R)-5,10-methenyltetrahydrofolate + NADPH  (intracellular)
   Genes: PPM_0860 or PPM_3031

7. R04326, EC 2.1.2.2
   H2O + N(1)-(5-phospho-D-ribosyl)glycinamide(1-) + (6R)-5,10-methenyltetrahydrofolate <-> 2 H(+) + N(2)-formyl-N(1)-(5-phospho-D-ribosyl)glycinamide(2-) + (6S)-5,6,7,8-tetrahydrofolate  (intracellular)
   Genes: PPM_0795 or PPM_2850

8. 10-Formyltetrahydrofolate:5'-phosphoribosylglycinamide formyltransferase, EC 2.1.2.2
   H(+) + N(2)-formyl-N(1)-(5-phospho-D-ribosyl)glycinamide(2-) + (6S)-5,6,7,8-tetrahydrofolate <-> 10-formyltetrahydrofolate(2-) + N(1)-(5-phospho-D-ribosyl)glycinamide(1-)  (intracellular)
   Genes: PPM_0795 or PPM_2850 or PPM_0796 or PPM_1191

9. 10-Formyltetrahydrofolate:5'-phosphoribosyl-5-amino-4-imidazolecarboxamide formyltransferase, EC 2.1.2.3
   10-formyltetrahydrofolate(2-) + 5-amino-1-(5-phospho-D-ribosyl)imidazole-4-carboxamide(2-) <-> 5-formamido-1-(5-phospho-D-ribosyl)imidazole-4-carboxamide(2-) + (6S)-5,6,7,8-tetrahydrofolate  (intracellular)
   Genes: PPM_0796 or PPM_0795 or PPM_1191 or PPM_2850

10. 5-Methyltetrahydrofolate:L-homocysteine S-methyltransferase, EC 2.1.1.13, 2.1.1.14
   L-methionine zwitterion + (6S)-5,6,7,8-tetrahydrofolate <-> homocysteine zwitterion + 5-methyltetrahydrofolate(2-)  (intracellular)
   Genes: PPM_2689 or PPM_3138

11. 10-Formyltetrahydrofolate amidohydrolase, EC 3.5.1.10
   H2O + 10-formyltetrahydrofolate(2-) <-> H(+) + formate + (6S)-5,6,7,8-tetrahydrofolate  (intracellular)
   Genes: PPM_1239

12. Formate:tetrahydrofolate ligase (ADP-forming), EC 3.5.4.9, 6.3.4.3
   ATP + formate + (6S)-5,6,7,8-tetrahydrofolate <-> 10-formyltetrahydrofolate(2-) + ADP + phosphate  (intracellular)
   Genes: PPM_1191 or PPM_0795 or PPM_0796 or PPM_2850

13. 5,10-Methenyltetrahydrofolate 5-hydrolase (decyclizing), EC 3.5.4.9, 6.3.4.3
   H2O + (6R)-5,10-methenyltetrahydrofolate <-> H(+) + 10-formyltetrahydrofolate(2-)  (intracellular)
   Genes: PPM_0860 or PPM_3031

14. 10-Formyltetrahydrofolate:L-methionyl-tRNA N-formyltransferase, EC 2.1.2.9
   (6S)-5,6,7,8-tetrahydrofolate + N-formylmethionyl-tRNA(fMet) <-> 10-formyltetrahydrofolate(2-) + Met-tRNA(Met)  (intracellular)
   Genes: PPM_3130

15. 5,6,7,8-tetrahydrofolate:NAD+ oxidoreductase, EC 1.5.1.3
   2 H(+) + 2 NADH(2-) + folate <-> (6S)-5,6,7,8-tetrahydrofolate + 2 NAD(+)  (intracellular)
   Genes: PPM_2593

16. 5,10-methylenetetrahydrofolate:NAD+ oxidoreductase, EC 1.5.1.15, 1.5.1.5
   (6R)-5,10-methylenetetrahydrofolate + NAD(+) <-> NADH(2-) + (6R)-5,10-methenyltetrahydrofolate  (intracellular)
   Genes: PPM_0860 or PPM_3031

17. 5-Formyltetrahydrofolate cyclo-ligase (ADP-forming), EC 6.3.3.2
   H(+) + ATP + 5-Formyltetrahydrofolate <-> H(+) + (6R)-5,10-methenyltetrahydrofolate + ADP + phosphate  (intracellular)
   Genes: PPM_1153

18. 5,6,7,8-tetrahydrofolate:NADP+ oxidoreductase, EC 1.5.1.3
   2 H(+) + 2 NADPH + folate <-> 2 NADP(+) + (6S)-5,6,7,8-tetrahydrofolate  (intracellular)
   Genes: PPM_2593

Subsystem: One carbon pool by folate